One subsystem of Path2Models BMID000000141638, a genome-scale metabolic model of Lactococcus lactis subsp. cremoris (strain SK11): 14 reactions and 24 genes.
The model assigns no subsystems; reactions are grouped by the KEGG pathway of their KEGG reaction, so a group may be only a fragment of its pathway. Arrows are two-way because the pipeline did not curate directions.

- CoA + acetoacetyl-CoA(4-) <-> 2 acetyl-CoA(4-) in the intracellular. Acetyl-CoA:acetyl-CoA C-acetyltransferase (EC 2.3.1.16, 2.3.1.9), encoded by LACR_1665 or LACR_1956.
- CoA + acetyl phosphate(2-) <-> acetyl-CoA(4-) + phosphate in the intracellular. acetyl-CoA:phosphate acetyltransferase (EC 2.3.1.8), encoded by LACR_1824.
- H(+) + malonyl-CoA(5-) + ADP + phosphate <-> acetyl-CoA(4-) + ATP + bicarbonate in the intracellular. Acetyl-CoA:carbon-dioxide ligase (ADP-forming) (EC 6.4.1.2), encoded by LACR_0826 or LACR_0828 or LACR_0829 or LACR_0830.
- pyruvate + ATP + bicarbonate <-> H(+) + oxaloacetate + ADP + phosphate in the intracellular. Pyruvate:carbon-dioxide ligase (ADP-forming) (EC 6.4.1.1), encoded by LACR_0696.
- H(+) + CO(2) + reduced ferredoxin + acetyl-CoA(4-) <-> CoA + oxidized ferredoxin + pyruvate in the intracellular. pyruvate:ferredoxin 2-oxidoreductase (CoA-acetylating) (EC 1.2.7.-, 1.2.7.1), encoded by LACR_0048 or LACR_0049 or LACR_0050 or LACR_0051 or LACR_0691 or LACR_0475.
- 2 H(+) + CO(2) + 2 reduced ferredoxin + succinyl-CoA(5-) <-> CoA + 2 oxidized ferredoxin + 2-oxoglutarate in the intracellular. 2-oxoglutarate:ferredoxin oxidoreductase (decarboxylating) (EC 1.2.7.3), encoded by LACR_0048.
- CO(2) + 2-oxoglutarate + NADPH <-> NADP(+) + isocitrate(3-) in the intracellular. Isocitrate:NADP+ oxidoreductase (decarboxylating) (EC 1.1.1.42), encoded by LACR_0699.
- (6R)-5,10-methylenetetrahydrofolate + NADP(+) <-> (6R)-5,10-methenyltetrahydrofolate + NADPH in the intracellular. 5,10-methylenetetrahydrofolate:NADP+ oxidoreductase (EC 1.5.1.5), encoded by LACR_0921.
- H2O + (6R)-5,10-methenyltetrahydrofolate <-> H(+) + 10-formyltetrahydrofolate(2-) in the intracellular. 5,10-Methenyltetrahydrofolate 5-hydrolase (decyclizing) (EC 3.5.4.9, 6.3.4.3), encoded by LACR_0921.
- ATP + formate + (6S)-5,6,7,8-tetrahydrofolate <-> 10-formyltetrahydrofolate(2-) + ADP + phosphate in the intracellular. Formate:tetrahydrofolate ligase (ADP-forming) (EC 3.5.4.9, 6.3.4.3), encoded by LACR_1007 or LACR_1605 or LACR_1610.
- H2O + pyruvate + ATP <-> 2 H(+) + AMP + phosphoenolpyruvate + phosphate in the intracellular. ATP:pyruvate,water phosphotransferase (EC 2.7.9.2), encoded by LACR_1456.
- acetyl phosphate(2-) + ADP <-> acetate + ATP in the intracellular. ATP:acetate phosphotransferase (EC 2.7.2.1, 2.7.2.15), encoded by LACR_2294 or LACR_2295.
- H(+) + succinate(2-) + FAD <-> H(+) + FADH2 + fumarate(2-) in the intracellular. Succinate:(acceptor) oxidoreductase (EC 1.3.5.1, 1.3.99.1), encoded by LACR_1226.
- H(+) + NADH(2-) + (6R)-5,10-methylenetetrahydrofolate <-> 5-methyltetrahydrofolate(2-) + NAD(+) in the intracellular. 5-methyltetrahydrofolate:NAD+ oxidoreductase (EC 1.5.1.20), encoded by LACR_1367.

Subsystem: Carbon fixation pathways in prokaryotes